AGORA2 Streptococcus pneumoniae GA17719: Nucleotide interconversion
Organism: Streptococcus pneumoniae GA17719
53 reactions and 24 genes.

- AMP + ATP <=> 2 ADP in the cytosol. Adenylate Kinase (EC 2.7.4.3), encoded by 760792.3.252_17.peg.
- AMP + triphosphate(5-) <=> ADP + Diphosphate in the cytosol. adenylate kinase (Inorganic triphosphate) (EC 2.7.4.3), encoded by CN85_RS04425.
- AMP + GTP <=> ADP + GDP in the cytosol. Adentylate Kinase (GTP) (EC 2.7.4.10, 2.7.4.4), encoded by 760792.3.252_17.peg.
- ATP => 3,5-cyclic AMP(1-) + Diphosphate in the cytosol. Adenylate Cyclase (EC 4.6.1.1), encoded by CN85_RS10450 or CN85_RS10450.
- ADPribose + H2O => AMP + 2 H+ + alpha-D-Ribose 5-phosphate in the cytosol. ADPribose Diphosphatase (EC 3.6.1.13), encoded by CN85_RS06160.
- H2O + adenosine 3,5-bismonophosphate(4-) => AMP + phosphate in the cytosol. 3, 5-Bisphosphate Nucleotidase (EC 3.1.3.7, 3.1.3.97), no gene assigned.
- ATP + Cytidine => ADP + CMP + H+ in the cytosol. ATPcytidine 5-Phosphotransferase (EC 2.7.1.213, 2.7.1.48), encoded by CN85_RS10880.
- Cytidine + GTP => CMP + GDP + H+ in the cytosol. cytidine kinase (GTP) (EC 2.7.1.213, 2.7.1.48), encoded by CN85_RS10880.
- ATP + CMP <=> ADP + CDP in the cytosol. Cytidylate Kinase (CMP) (EC 2.7.4.14, 2.7.4.25), encoded by CN85_RS07730.
- AMP + CTP <=> ADP + CDP in the cytosol. adenylate kinase (CTP), encoded by 760792.3.252_17.peg.
- ATP + CDP <=> ADP + CTP in the cytosol. Nucleoside-Diphosphate Kinase (ATP:CDP) (EC 2.7.4.6), encoded by CN85_RS12540.
- CTP + Reduced thioredoxin => dCTP + H2O + Oxidized thioredoxin in the cytosol. ribonucleoside-triphosphate reductase (CTP) (EC 1.17.4.2), encoded by CN85_RS04290.
- AMP + dCTP <=> ADP + dCDP in the cytosol. adenylate kinase (dCTP), encoded by 760792.3.252_17.peg.
- ATP + dCMP <=> ADP + dCDP in the cytosol. Cytidylate Kinase (dCMP) (EC 2.7.4.13, 2.7.4.14, 2.7.4.25), encoded by CN85_RS07730.
- ATP + dCDP <=> ADP + dCTP in the cytosol. Nucleoside-Diphosphate Kinase (ATP:dCDP) (EC 2.7.4.6), encoded by CN85_RS12540.
- CDP + Reduced thioredoxin => dCDP + H2O + Oxidized thioredoxin in the cytosol. Ribonucleoside-Diphosphate Reductase (CDP) (EC 1.17.4.1), encoded by CN85_RS10750 and CN85_RS10755 and CN85_RS04080.
- ATP + dGMP <=> ADP + dGDP in the cytosol. Deoxyguanylate Kinase (dGMP:ATP) (EC 2.7.4.12, 2.7.4.13, 2.7.4.8), encoded by CN85_RS08410.
- AMP + dGTP <=> ADP + dGDP in the cytosol. adenylate kinase (dGTP), encoded by 760792.3.252_17.peg.
- ATP + dGDP <=> ADP + dGTP in the cytosol. Nucleoside-Diphosphate Kinase (ATP:dGDP) (EC 2.7.4.6), encoded by CN85_RS12540.
- ATP + Deoxyuridine => ADP + dUMP + H+ in the cytosol. Deoxyuridine Kinase (ATP:Deoxyuridine) (EC 2.7.1.145, 2.7.1.21), encoded by CN85_RS10110.
- dUMP + 5,10-Methylenetetrahydrofolate => 7,8-Dihydrofolate + dTMP in the cytosol. Thymidylate Synthase (EC 2.1.1.45), encoded by 760792.3.506_20.peg.
- ATP + dTMP => ADP + dTDP in the cytosol. DTMP Kinase (EC 2.7.4.12, 2.7.4.13, 2.7.4.9), encoded by CN85_RS06410.
- AMP + dTTP <=> ADP + dTDP in the cytosol. adenylate kinase (dTTP), encoded by 760792.3.252_17.peg.
- ATP + dTDP <=> ADP + dTTP in the cytosol. Nucleoside-Diphosphate Kinase (ATP:dTDP) (EC 2.7.4.6), encoded by CN85_RS12540.
- Deoxyuridine + phosphate <=> 2-Deoxy-D-ribose 1-phosphate + uracil in the cytosol. Deoxyuridine Phosphorylase (EC 2.4.2.1, 2.4.2.2, 2.4.2.3, 2.4.2.4), encoded by (CN85_RS06895 or CN85_RS06915) or CN85_RS06865.
- ATP + GDP <=> ADP + GTP in the cytosol. Nucleoside-Diphosphate Kinase (ATP:GDP) (EC 2.7.4.6), encoded by CN85_RS12540.
- ATP + UDP <=> ADP + UTP in the cytosol. Nucleoside-Diphosphate Kinase (ATP:UDP) (EC 2.7.4.6), encoded by 760792.3.1920_16.peg.
- ATP + Ammonium + UTP => ADP + CTP + 2 H+ + phosphate in the cytosol. CTP Synthase (NH3) (EC 6.3.4.2), encoded by CN85_RS09315.
- Cytidine + UTP => CMP + H+ + UDP in the cytosol. UTPcytidine 5-phosphotransferase (EC 2.7.1.48), encoded by CN85_RS10880.
- Reduced thioredoxin + UTP => dUTP + H2O + Oxidized thioredoxin in the cytosol. ribonucleoside-triphosphate reductase (UTP) (EC 1.17.4.2), encoded by CN85_RS04290.
- AMP + dUTP <=> ADP + dUDP in the cytosol. adenylate kinase (dUTP), encoded by 760792.3.252_17.peg.
- ATP + dUDP <=> ADP + dUTP in the cytosol. Nucleoside-Diphosphate Kinase (ATP:dUDP) (EC 2.7.4.6), encoded by CN85_RS12540.
- AMP + UTP <=> ADP + UDP in the cytosol. Uridine triphosphate:AMP phosphotransferase (EC 2.7.4.10), encoded by 760792.3.252_17.peg.
- Adenosine + phosphate <=> Adenine + alpha-D-Ribose 1-phosphate in the cytosol. Purine-Nucleoside Phosphorylase (Adenosine) (EC 2.4.2.1), encoded by CN85_RS06915 or CN85_RS06895.
- phosphate + xanthosine <=> alpha-D-Ribose 1-phosphate + Xanthine in the cytosol. Purine-Nucleoside Phosphorylase (Xanthosine) (EC 2.4.2.-, 2.4.2.1), encoded by CN85_RS06895 or CN85_RS06915.
- ADP + Reduced thioredoxin => dADP + H2O + Oxidized thioredoxin in the cytosol. Ribonucleoside-Diphosphate Reductase (ADP) (EC 1.17.4.1), encoded by CN85_RS10750 and CN85_RS10755 and CN85_RS04080.
- AMP + dATP <=> ADP + dADP in the cytosol. adenylate kinase (dATP), encoded by 760792.3.252_17.peg.
- dATP + GMP <=> dADP + GDP in the cytosol. guanylate kinase (GMPdATP) (EC 2.7.4.8), encoded by CN85_RS08410.
- ATP + dADP <=> ADP + dATP in the cytosol. Nucleoside-Diphosphate Kinase (ATP:dADP) (EC 2.7.4.6), encoded by CN85_RS12540.
- ATP + dAMP(2-) <=> ADP + dADP in the cytosol. ATP:AMP Phosphotransferase Ec:2.7.4.11, encoded by CN85_RS04425.
- GDP + Reduced thioredoxin => dGDP + H2O + Oxidized thioredoxin in the cytosol. Ribonucleoside-Diphosphate Reductase (GDP) (EC 1.17.4.1), encoded by CN85_RS04080 and CN85_RS10755 and CN85_RS10750.
- Reduced thioredoxin + UDP => dUDP + H2O + Oxidized thioredoxin in the cytosol. Ribonucleoside-Diphosphate Reductase (UDP) (EC 1.17.4.1), encoded by CN85_RS04080 and CN85_RS10755 and CN85_RS10750.
- ATP + Reduced thioredoxin => dATP + H2O + Oxidized thioredoxin in the cytosol. ribonucleoside-triphosphate reductase (ATP) (EC 1.17.4.2), encoded by CN85_RS04290.
- GTP + Reduced thioredoxin => dGTP + H2O + Oxidized thioredoxin in the cytosol. ribonucleoside-triphosphate reductase (GTP) (EC 1.17.4.2), encoded by CN85_RS04290.
- ATP + Thymidine => ADP + dTMP + H+ in the cytosol. Thymidine Kinase (ATP:Thymidine) (EC 2.7.1.145, 2.7.1.21), encoded by CN85_RS10110.
- ATP + UMP <=> ADP + UDP in the cytosol. UMP Kinase (EC 2.7.4.14, 2.7.4.22, 2.7.4.4), no gene assigned.
- L-aspartate + GTP + IMP => N6-(1,2-Dicarboxyethyl)-AMP + GDP + 2 H+ + phosphate in the cytosol. Adenylosuccinate Synthase (EC 6.3.4.4), encoded by 760792.3.25.peg.
- Cytidine + ITP(3-) => CMP + H+ + IDP(3-) in the cytosol. ITPcytidine 5-phosphotransferase (EC 2.7.4.14), encoded by CN85_RS07730.
- ATP + IDP(3-) <=> ADP + ITP(3-) in the cytosol. Nucleoside-Diphosphate Kinase (ATP:IDP) (EC 2.7.4.6), encoded by CN85_RS12540.
- ATP + GMP <=> ADP + GDP in the cytosol. Guanylate Kinase (GMP:ATP) (EC 2.7.4.8), encoded by CN85_RS08410.
- GMP + 2 H+ + NADPH => IMP + NADP+ + Ammonium in the cytosol. GMP Reductase (EC 1.7.1.7), encoded by 760792.3.1632.peg.
- H2O + IMP + NAD+ => H+ + NADH + Xanthosine 5-phosphate in the cytosol. IMP Dehydrogenase (EC 1.1.1.205), encoded by 760792.3.1778_19.peg.
- ATP + L-glutamine + H2O + Xanthosine 5-phosphate => AMP + L-glutamate + GMP + 2 H+ + Diphosphate in the cytosol. GMP Synthase (EC 6.3.5.2), encoded by 760792.3.2193_17.peg.

Genes: 760792.3.252_17.peg, CN85_RS04425, CN85_RS10450, CN85_RS06160, 760792.3.25.peg, CN85_RS09315, CN85_RS10880, CN85_RS07730, CN85_RS08410, CN85_RS06410, CN85_RS10110, CN85_RS06895, CN85_RS06915, CN85_RS06865, 760792.3.1632.peg, 760792.3.2193_17.peg, 760792.3.1778_19.peg, CN85_RS12540, 760792.3.1920_16.peg, CN85_RS10750, CN85_RS10755, CN85_RS04080, CN85_RS04290, 760792.3.506_20.peg